iECW_1372 (pascalaldo/bigg_models_data): 4 hydroxyphenylacetate catabolism
Organism: an organism or community that the file does not name
8 reactions and 8 genes.
The model file names no subsystems; reactions are grouped by the subsystem or pathway that their identifiers have in BiGG, VMH, KEGG or MetaCyc, so a group may be only a fragment of its pathway.

1. 4 hydroxyphenylacetate 3 monooxygenase nadh, EC 1.14.14.9
   4-Hydroxyphenylacetate + H+ + NADH + O2 -> 3-4-Dihydroxyphenylacetate + H2O + NAD+  (cytosol)
   Genes: ECW_m2305 or ECW_m2304

2. 3 4 dihydroxyphenylacetate 2 3 dioxygenase, EC 1.13.11.15
   3-4-Dihydroxyphenylacetate + O2 -> 2-Hydroxy-5-carboxymethylmuconate-Semialdehyde + H+  (cytosol)
   Genes: ECW_m2298

3. 4 carboxy 2 hydroxymuconate 6 semialdehyde dehydrogenase, EC 1.1.1.312, 1.2.1.60
   2-Hydroxy-5-carboxymethylmuconate-Semialdehyde + H2O + NAD+ -> 5-Carboxymethyl-2-hydroxymuconate + 2 H+ + NADH  (cytosol)
   Genes: ECW_m2297

4. 5 carboxymethyl 2 hydroxymuconate delta isomerase, EC 5.3.3.10
   5-Carboxymethyl-2-hydroxymuconate -> 5-Carboxy-2-oxohept-3-enedioate  (cytosol)
   Genes: ECW_m2299

5. 5 carboxy 2 oxohept 3 enedioate decarboxylation
   5-Carboxy-2-oxohept-3-enedioate + H+ -> 2-Hydroxyhepta-2-4-dienedioate + CO2  (cytosol)
   Genes: ECW_m2296

6. 2hh24dd hydratase
   2-Hydroxyhepta-2-4-dienedioate + H2O -> 4-Hydroxy-2-ketopimelate  (cytosol)
   Genes: ECW_m2300

7. 4h2kpi Lyase, EC 4.1.2.52
   4-Hydroxy-2-ketopimelate -> Pyruvate + Succinic semialdehyde  (cytosol)
   Genes: ECW_m2301

8. 4 hydroxyphenylacetate 3 monooxygenase FADH2, EC 1.14.14.9
   4-Hydroxyphenylacetate + FADH2 + O2 -> 3-4-Dihydroxyphenylacetate + FAD + H2O  (cytosol)
   Genes: ECW_m2304

Genes: ECW_m2297, ECW_m2298, ECW_m2296, ECW_m2305, ECW_m2304, ECW_m2299, ECW_m2301, ECW_m2300